# Metabolic pathways - Neobacillus cucumis (part 6 of 9)
KEGG pathway ncm01100
Organism: Neobacillus cucumis (Prokaryotes > Bacteria > Bacilli > Neobacillus)
Genes are placed on KEGG's reference pathway by orthology. The organism may not use every step.
Only part of this genome's gene assignments is listed here.

Further reactions
* D-Erythrose 4-phosphate + Glycerone phosphate <=> Sedoheptulose 1,7-bisphosphate. Sedoheptulose 1,7-bisphosphate <=> Glycerone phosphate + D-Erythrose 4-phosphate (R01829, EC 4.1.2.13). Catalysed by fructose-bisphosphate aldolase, class II: QNK12_30365.
* (5S,6S)-6-Amino-5-hydroxycyclohexa-1,3-diene-1-carboxylate <=> (1R,6S)-6-Amino-5-oxocyclohex-2-ene-1-carboxylate (R09707, EC 5.3.3.17). Catalysed by trans-2,3-dihydro-3-hydroxyanthranilate isomerase: QNK12_28535.
* 5-Methylphenazine-1-carboxylate <=> Pyocyanine. 5-Methylphenazine-1-carboxylate + NADH + Oxygen <=> Pyocyanine + NAD+ + CO2 + H2O (R11346, EC 1.14.13.218). Catalysed by 5-methylphenazine-1-carboxylate 1-monooxygenase: QNK12_17745.
* Hydroxypyruvate <=> D-Glycerate. D-Glycerate + NAD+ <=> Hydroxypyruvate + NADH + H+ (R01388, EC 1.1.1.26). Catalysed by glyoxylate reductase: QNK12_26215.
* D-Glycerate <=> 2-Phospho-D-glycerate. D-Glycerate + ATP <=> 2-Phospho-D-glycerate + ADP (R08572, EC 2.7.1.165). Catalysed by glycerate 2-kinase: QNK12_10645.
* Glycolate + Oxygen <=> Glyoxylate + Hydrogen peroxide (R00475, EC 1.1.3.15). Catalysed by glycolate dehydrogenase FAD-linked subunit: QNK12_28810; glycolate dehydrogenase iron-sulfur subunit: QNK12_28805.
* Uridine <=> alpha-D-Ribose 1-phosphate. Uridine + Orthophosphate <=> Uracil + alpha-D-Ribose 1-phosphate (R01876, EC 2.4.2.2, 2.4.2.3). Catalysed by pyrimidine-nucleoside phosphorylase: QNK12_22405; uridine phosphorylase: QNK12_20065.
* D-Ribulose 1-phosphate <=> Glycerone phosphate. D-Ribulose 1-phosphate <=> Glycerone phosphate + Glycolaldehyde (R12696, EC 4.1.2.17). Catalysed by L-fuculose-phosphate aldolase: QNK12_16950.
* 2-Methoxy-6-all-trans-polyprenyl-1,4-benzoquinol <=> 5-Methoxy-2-methyl-3-(all-trans-polyprenyl)benzene-1,4-diol. S-Adenosyl-L-methionine + 2-Methoxy-6-all-trans-polyprenyl-1,4-benzoquinol <=> S-Adenosyl-L-homocysteine + 5-Methoxy-2-methyl-3-(all-trans-polyprenyl)benzene-1,4-diol (R09737, EC 2.1.1.201). Catalysed by demethylmenaquinone methyltransferase / 2-methoxy-6-polyprenyl-1,4-benzoquinol methylase: QNK12_22005.
* UDP-glucose <=> UDP-glucuronate. UDP-glucose + H2O + 2 NAD+ <=> UDP-glucuronate + 2 NADH + 2 H+ (R00286, EC 1.1.1.22). Catalysed by UDPglucose 6-dehydrogenase: QNK12_04840, QNK12_27745.
* beta-D-Glucuronoside <=> D-Glucuronate. H2O + beta-D-Glucuronoside <=> D-Glucuronate + Alcohol (R01478, EC 3.2.1.31). Catalysed by beta-glucuronidase: uidA (QNK12_05620).
* Xylitol <=> D-Xylulose. Xylitol + NAD+ <=> D-Xylulose + NADH + H+ (R01896, EC 1.1.1.14). Catalysed by L-iditol 2-dehydrogenase: QNK12_28215, QNK12_28220.
* D-Xylulose <=> D-Xylulose 5-phosphate. ATP + D-Xylulose <=> ADP + D-Xylulose 5-phosphate (R01639, EC 2.7.1.17). Catalysed by xylulokinase: QNK12_28325.
* (GlcA)2 (GlcNAc)1 (S)1 <=> (GlcA)1 (GlcNAc)1 (S)1. G13040 + H2O <=> G09660 + D-Glucuronate (R07818, EC 3.2.1.31). Catalysed by beta-glucuronidase: uidA.
* Glycine <=> Iminoglycine. Glycine + Oxygen <=> Iminoglycine + Hydrogen peroxide (R07463, EC 1.4.3.19). Catalysed by glycine oxidase: thiO (QNK12_12930).
* Oxaloacetate <=> L-Aspartate. L-Aspartate + 2-Oxoglutarate <=> Oxaloacetate + L-Glutamate (R00355, EC 2.6.1.1). Catalysed by aspartate aminotransferase: QNK12_21835; aspartate aminotransferase: QNK12_04450.
* N-Acetyl-L-citrulline <=> L-Citrulline. N-Acetyl-L-citrulline + H2O <=> Acetate + L-Citrulline (R09107, EC 3.5.1.16). Catalysed by acetylornithine deacetylase: QNK12_07775, QNK12_21335.
* Indoleglycerol phosphate <=> Indole. Indoleglycerol phosphate <=> Indole + D-Glyceraldehyde 3-phosphate (R02340, EC 4.2.1.20). Catalysed by tryptophan synthase alpha chain: trpA; tryptophan synthase beta chain: trpB.
* 2,3,4,5-Tetrahydrodipicolinate <=> LL-2,6-Diaminoheptanedioate. LL-2,6-Diaminoheptanedioate + 2-Oxoglutarate <=> 2,3,4,5-Tetrahydrodipicolinate + L-Glutamate + H2O (R07613, EC 2.6.1.83). Catalysed by LL-diaminopimelate aminotransferase: QNK12_07840, QNK12_19935.
* Acetate <=> Acetyl-CoA. ATP + Acetate + CoA <=> AMP + Diphosphate + Acetyl-CoA (R00235, EC 6.2.1.1). Catalysed by acetyl-CoA synthetase: QNK12_10285, QNK12_24430, acsA (QNK12_24495).
* 5,10-Methylenetetrahydrofolate <=> 5-Methyltetrahydrofolate. 5-Methyltetrahydrofolate + NAD+ <=> 5,10-Methylenetetrahydrofolate + NADH + H+ (R07168, EC 1.5.1.54). Catalysed by methionine synthase / methylenetetrahydrofolate reductase (NADH): QNK12_25795.
* 2-Oxo-3-hydroxy-4-phosphobutanoate <=> O-Phospho-4-hydroxy-L-threonine. O-Phospho-4-hydroxy-L-threonine + 2-Oxoglutarate <=> 2-Oxo-3-hydroxy-4-phosphobutanoate + L-Glutamate (R05085, EC 2.6.1.52). Catalysed by phosphoserine aminotransferase: serC.
* Fumarate <=> Succinate. Fumarate + Coenzyme M + Coenzyme B <=> Succinate + Coenzyme M 7-mercaptoheptanoylthreonine-phosphate heterodisulfide (R10660, EC 1.3.4.1). Catalysed by fumarate reductase (CoM/CoB) subunit A: QNK12_18805.
* D-Glyceraldehyde 3-phosphate <=> 3-Phospho-D-glycerate. D-Glyceraldehyde 3-phosphate + NADP+ + H2O <=> 3-Phospho-D-glycerate + NADPH + H+ (R01058, EC 1.2.1.9). Catalysed by glyceraldehyde-3-phosphate dehydrogenase (NADP+): QNK12_10065.
* Cadaverine <=> 5-Aminopentanal. Cadaverine + 2-Oxoglutarate <=> 5-Aminopentanal + L-Glutamate (R12214, EC 2.6.1.82). Catalysed by putrescine aminotransferase: QNK12_25255.
* Thiamin monophosphate <=> Thiamine. Thiamin monophosphate + H2O <=> Thiamine + Orthophosphate (R02135, EC 3.1.3.1, 3.1.3.100). Catalysed by alkaline phosphatase: QNK12_02985; ribosome biogenesis GTPase / thiamine phosphate phosphatase: rsgA (QNK12_08870).
* Thiamine <=> Thiamin diphosphate. ATP + Thiamine <=> AMP + Thiamin diphosphate (R00619, EC 2.7.6.2). Catalysed by thiamine pyrophosphokinase: QNK12_08880.
* UDP-N-acetyl-alpha-D-glucosamine <=> UDP-2-acetamido-4-dehydro-2,6-dideoxyglucose. UDP-N-acetyl-alpha-D-glucosamine <=> UDP-2-acetamido-4-dehydro-2,6-dideoxyglucose + H2O (R10266, EC 4.2.1.135). Catalysed by UDP-N-acetylglucosamine 4,6-dehydratase: QNK12_25730.
* 2-trans,6-trans-Farnesal <=> Farnesoic acid. 2-trans,6-trans-Farnesal + NAD+ + H2O <=> Farnesoic acid + NADH + H+ (R08146, EC 1.2.1.3). Catalysed by aldehyde dehydrogenase (NAD+): QNK12_02690, QNK12_10450, QNK12_10825, QNK12_17225, QNK12_25920.
* Dethiobiotin <=> Biotin. Dethiobiotin + Sulfur donor + 2 S-Adenosyl-L-methionine + 2 e- + 2 H+ <=> Biotin + 2 L-Methionine + 2 5'-Deoxyadenosine (R01078, EC 2.8.1.6). Catalysed by biotin synthase: bioB (QNK12_12905).
* Maleic acid <=> Fumarate (R01087, EC 5.2.1.1). Catalysed by maleate isomerase: QNK12_07180.
* L-Threonine <=> 2-Oxobutanoate. L-Threonine <=> 2-Oxobutanoate + Ammonia (R00996, EC 4.3.1.19). Catalysed by threonine dehydratase: QNK12_02620, ilvA, eutB.
* 7,8-Dihydroneopterin 3'-triphosphate <=> 6-Pyruvoyltetrahydropterin. 7,8-Dihydroneopterin 3'-triphosphate <=> 6-Pyruvoyltetrahydropterin + Triphosphate (R04286, EC 4.2.3.12). Catalysed by 6-pyruvoyltetrahydropterin/6-carboxytetrahydropterin synthase: queD.
* Ammonia <=> L-Glutamine. ATP + L-Glutamate + Ammonia <=> ADP + Orthophosphate + L-Glutamine (R00253, EC 6.3.1.2). Catalysed by glutamine synthetase: glnA (QNK12_09770), glnA (QNK12_12985), QNK12_28170.
* Phosphoenolpyruvate <=> (2R)-O-Phospho-3-sulfolactate. (2R)-O-Phospho-3-sulfolactate <=> Sulfite + Phosphoenolpyruvate (R07476, EC 4.4.1.19). Catalysed by phosphosulfolactate synthase: QNK12_10670.
* (2R)-3-Sulfolactate <=> 3-Sulfopyruvate. (2R)-3-Sulfolactate + NAD+ <=> 3-Sulfopyruvate + NADH + H+ (R07136, EC 1.1.1.37). Catalysed by malate dehydrogenase: mdh.
* L-Arginine <=> L-Ornithine + Urea. L-Arginine + H2O <=> L-Ornithine + Urea (R00551, EC 3.5.3.1). Catalysed by arginase: rocF (QNK12_00950).
* D-Glucuronate <=> D-Fructuronate (R01482, EC 5.3.1.12). Catalysed by glucuronate isomerase: uxaC.
* 3-(4-Hydroxyphenyl)pyruvate <=> Homogentisate. 3-(4-Hydroxyphenyl)pyruvate + Oxygen <=> Homogentisate + CO2 (R02521, EC 1.13.11.27). Catalysed by 4-hydroxyphenylpyruvate dioxygenase: hppD (QNK12_20510).
* Homogentisate <=> 4-Maleylacetoacetate. Homogentisate + Oxygen <=> 4-Maleylacetoacetate (R02519, EC 1.13.11.5). Catalysed by homogentisate 1,2-dioxygenase: QNK12_20495.
* Propanoyl-CoA <=> Propenoyl-CoA. Electron-transferring flavoprotein + Propanoyl-CoA <=> Reduced electron-transferring flavoprotein + Propenoyl-CoA (R04432, EC 1.3.8.1). Catalysed by butyryl-CoA dehydrogenase: QNK12_20695, QNK12_29800, QNK12_30410.
* 3-Oxopropanoate <=> Acetyl-CoA. 3-Oxopropanoate + CoA + NAD+ <=> Acetyl-CoA + CO2 + NADH + H+ (R00705, EC 1.2.1.18, 1.2.1.27). Catalysed by malonate-semialdehyde dehydrogenase (acetylating) / methylmalonate-semialdehyde dehydrogenase: QNK12_17355, QNK12_27885.
* 3-Oxopropanoate <=> Acetyl-CoA. 3-Oxopropanoate + CoA + NADP+ <=> Acetyl-CoA + CO2 + NADPH + H+ (R00706, EC 1.2.1.18). Catalysed by malonate-semialdehyde dehydrogenase (acetylating) / methylmalonate-semialdehyde dehydrogenase: QNK12_17355, QNK12_27885.
* O-Phospho-L-homoserine <=> L-Threonine. O-Phospho-L-homoserine + H2O <=> L-Threonine + Orthophosphate (R01466, EC 4.2.3.1). Catalysed by threonine synthase: thrC (QNK12_10160).
* Ascorbate <=> L-Ascorbate 6-phosphate. Protein N(pi)-phospho-L-histidine + Ascorbate <=> Protein histidine + L-Ascorbate 6-phosphate (R07671, EC 2.7.1.194). Catalysed by ascorbate PTS system EIIA or EIIAB component: QNK12_27985; ascorbate PTS system EIIB component: QNK12_27980; ascorbate PTS system EIIC component: QNK12_27975.
* (Z)-3-Ureidoacrylate peracid <=> (Z)-3-Peroxyaminoacrylate. (Z)-3-Ureidoacrylate peracid + H2O <=> (Z)-3-Peroxyaminoacrylate + Carbamate (R09947, EC 3.5.1.110). Catalysed by ureidoacrylate peracid hydrolase: QNK12_07430.
* 3-Aminopropanal <=> beta-Alanine. 3-Aminopropanal + NAD+ + H2O <=> beta-Alanine + NADH + H+ (R00904, EC 1.2.1.3). Catalysed by aldehyde dehydrogenase (NAD+): QNK12_02690, QNK12_10450, QNK12_10825, QNK12_17225, QNK12_25920.
* Decaprenol phosphate + UDP-N-acetyl-D-glucosamine <=> GlcNAc-pyrophosphoryldecaprenol. UDP-N-acetyl-D-glucosamine + Decaprenol phosphate <=> UMP + GlcNAc-pyrophosphoryldecaprenol (R12075, EC 2.7.8.35). Catalysed by UDP-GlcNAc:undecaprenyl-phosphate/decaprenyl-phosphate GlcNAc-1-phosphate transferase: QNK12_26910.
* S-Adenosyl-L-methionine <=> S-Adenosyl-L-homocysteine. S-Adenosyl-L-methionine + DNA cytosine <=> S-Adenosyl-L-homocysteine + 5-Methylcytosine in DNA (R04858, EC 2.1.1.37). Catalysed by DNA (cytosine-5)-methyltransferase 1: QNK12_15165.
* 1D-myo-Inositol 3-phosphate <=> myo-Inositol. 1D-myo-Inositol 3-phosphate + H2O <=> myo-Inositol + Orthophosphate (R01187, EC 3.1.3.25). Catalysed by myo-inositol-1(or 4)-monophosphatase: QNK12_08340, QNK12_28300.
* Benzoyl-CoA <=> Cyclohexa-1,5-diene-1-carbonyl-CoA. Benzoyl-CoA + Reduced ferredoxin + 2 ATP + 2 H2O <=> Cyclohexa-1,5-diene-1-carbonyl-CoA + Oxidized ferredoxin + 2 Orthophosphate + 2 ADP (R02451, EC 1.3.7.8). Catalysed by benzoyl-CoA reductase subunit C: QNK12_19365.
* 1-Acyl-sn-glycerol 3-phosphate <=> Phosphatidate. Phosphatidate + CoA <=> 1-Acyl-sn-glycerol 3-phosphate + Acyl-CoA (R02241, EC 2.3.1.51). Catalysed by 1-acyl-sn-glycerol-3-phosphate acyltransferase: QNK12_22155.
* [Lipoyl-carrier protein E2]-N6-octanoyl-L-lysine <=> Enzyme N6-(dihydrolipoyl)lysine. [Lipoyl-carrier protein E2]-N6-octanoyl-L-lysine + [Fe-S] cluster scaffold protein carrying a [4Fe-4S]2+ cluster + 2 S-Adenosyl-L-methionine + 2 Reduced [2Fe-2S] ferredoxin + 8 H+ <=> Enzyme N6-(dihydrolipoyl)lysine + [Fe-S] cluster scaffold protein + 2 Hydrogen sulfide + 4 Fe2+ + 2 L-Methionine + 2 5'-Deoxyadenosine + 2 Oxidized [2Fe-2S] ferredoxin (R12423, EC 2.8.1.8). Catalysed by lipoyl synthase: lipA.
* 1-Pyrroline-4-hydroxy-2-carboxylate <=> 2,5-Dioxopentanoate. 1-Pyrroline-4-hydroxy-2-carboxylate + H2O <=> 2,5-Dioxopentanoate + Ammonia (R02280, EC 3.5.4.22). Catalysed by 1-pyrroline-4-hydroxy-2-carboxylate deaminase: dapA (QNK12_02640), QNK12_12495.
* 2,5-Dioxopentanoate <=> 2-Oxoglutarate. 2,5-Dioxopentanoate + NADP+ + H2O <=> 2-Oxoglutarate + NADPH + H+ (R00264, EC 1.2.1.3). Catalysed by aldehyde dehydrogenase (NAD+): QNK12_02690, QNK12_10450, QNK12_10825, QNK12_17225, QNK12_25920.
* Ectoine <=> N(alpha)-Acetyl-L-2,4-diaminobutyrate. Ectoine + H2O <=> N(alpha)-Acetyl-L-2,4-diaminobutyrate (R09800, EC 3.5.4.44). Catalysed by ectoine hydrolase: QNK12_27755, QNK12_27785.
* alpha-D-Glucose 6-phosphate <=> D-Glucose 1-phosphate. D-Glucose 1-phosphate <=> alpha-D-Glucose 6-phosphate (R00959, EC 5.4.2.2). Catalysed by phosphoglucomutase: QNK12_05815.
* Fe-coproporphyrin III <=> Heme. Fe-coproporphyrin III + 2 S-Adenosyl-L-methionine <=> Heme + 2 CO2 + 2 5'-Deoxyadenosine + 2 L-Methionine (R12002, EC 1.3.98.6). Catalysed by AdoMet-dependent heme synthase: QNK12_06735, QNK12_11395.
* L-Arogenate <=> L-Phenylalanine. L-Arogenate <=> L-Phenylalanine + H2O + CO2 (R00691, EC 4.2.1.51, 4.2.1.91). Catalysed by cyclohexadienyl dehydratase: QNK12_15535; prephenate dehydratase: pheA.
* L-Glutamate 5-semialdehyde <=> L-Glutamate. L-Glutamate 5-semialdehyde + NADP+ + H2O <=> L-Glutamate + NADPH + H+ (R13148, EC 1.2.1.88). Catalysed by 1-pyrroline-5-carboxylate dehydrogenase: pruA (QNK12_01725), pruA (QNK12_04170), pruA (QNK12_17160).
* Betaine aldehyde <=> Betaine. Betaine aldehyde + NAD+ + H2O <=> Betaine + NADH + 2 H+ (R02565, EC 1.2.1.8). Catalysed by betaine-aldehyde dehydrogenase: QNK12_02880, QNK12_04490, QNK12_25260.
* Betaine aldehyde <=> Betaine. Betaine aldehyde + NADP+ + H2O <=> Betaine + NADPH + 2 H+ (R02566, EC 1.2.1.8). Catalysed by betaine-aldehyde dehydrogenase: QNK12_02880, QNK12_04490, QNK12_25260.
* Nitrate <=> Nitrite. Nitrate + Hydroquinone <=> Nitrite + Quinone + H2O (R09497, EC 1.7.5.1). Catalysed by nitrate reductase / nitrite oxidoreductase, alpha subunit: QNK12_13040; nitrate reductase / nitrite oxidoreductase, beta subunit: narH; nitrate reductase gamma subunit: narI.
* Hexadecanoic acid <=> Palmitoyl-CoA. ATP + Hexadecanoic acid + CoA <=> AMP + Palmitoyl-CoA + Diphosphate (R01280, EC 6.2.1.3). Catalysed by long-chain-fatty-acid---CoA ligase: QNK12_06565, QNK12_11930, QNK12_19395, QNK12_20765, QNK12_24070.
* Ubiquinone + NADH + H+ => Ubiquinol + NAD+. Ubiquinone + NADH + H+ + 4 H+ <=> Ubiquinol + NAD+ + 4 H+ (R11945, EC 7.1.1.2). Catalysed by NADH-quinone oxidoreductase subunit A: QNK12_30175; NADH-quinone oxidoreductase subunit B: QNK12_30170; NADH-quinone oxidoreductase subunit D: QNK12_30160; NADH-quinone oxidoreductase subunit H: nuoH (QNK12_30155); NADH-quinone oxidoreductase subunit I: nuoI (QNK12_30150); NADH-quinone oxidoreductase subunit J: QNK12_30145; NADH-quinone oxidoreductase subunit K: nuoK (QNK12_30140); NADH-quinone oxidoreductase subunit L: nuoL (QNK12_30135); NADH-quinone oxidoreductase subunit M: QNK12_30130; NADH-quinone oxidoreductase subunit N: nuoN (QNK12_30125).
* D-Ribose 5-phosphate <=> 5-Phospho-alpha-D-ribose 1-diphosphate. ATP + D-Ribose 5-phosphate <=> AMP + 5-Phospho-alpha-D-ribose 1-diphosphate (R01049, EC 2.7.6.1). Catalysed by ribose-phosphate pyrophosphokinase: QNK12_00290, QNK12_16025.
* D-Ribose 5-phosphate + D-Glyceraldehyde 3-phosphate + L-Glutamine <=> Pyridoxal phosphate. D-Ribose 5-phosphate + D-Glyceraldehyde 3-phosphate + L-Glutamine <=> Pyridoxal phosphate + L-Glutamate + 3 H2O + Orthophosphate (R10089, EC 4.3.3.6). Catalysed by pyridoxal 5'-phosphate synthase pdxS subunit: pdxS (QNK12_18445); pyridoxal 5'-phosphate synthase pdxT subunit: pdxT (QNK12_18440).
* 2-Oxoadipate <=> Glutaryl-CoA. 2-Oxoadipate + CoA + NAD+ <=> Glutaryl-CoA + CO2 + NADH + H+ (R01933, EC 1.2.1.-). Catalysed by dihydrolipoyl dehydrogenase: lpdA; 2-oxoglutarate dehydrogenase E2 component (dihydrolipoamide succinyltransferase): odhB.
* Malonyl-[acyl-carrier protein] + Hexadecanoyl-[acp] <=> 3-Oxostearoyl-[acp]. Hexadecanoyl-[acp] + Malonyl-[acyl-carrier protein] <=> 3-Oxostearoyl-[acp] + Acyl-carrier protein + CO2 (R07762, EC 2.3.1.179). Catalysed by 3-oxoacyl-[acyl-carrier-protein] synthase II: fabF.
* 3-Oxostearoyl-[acp] <=> (3R)-3-Hydroxyoctadecanoyl-[acyl-carrier protein]. 3-Oxostearoyl-[acp] + NADPH + H+ <=> (3R)-3-Hydroxyoctadecanoyl-[acyl-carrier protein] + NADP+ (R07763, EC 1.1.1.100). Catalysed by 3-oxoacyl-[acyl-carrier protein] reductase: QNK12_08140, fabG, QNK12_09250, QNK12_11745, QNK12_11905, QNK12_13965, QNK12_13970, QNK12_18735, QNK12_18830, QNK12_21225, QNK12_28800.
* (3R)-3-Hydroxyoctadecanoyl-[acyl-carrier protein] <=> (2E)-Octadecenoyl-[acp]. (3R)-3-Hydroxyoctadecanoyl-[acyl-carrier protein] <=> (2E)-Octadecenoyl-[acp] + H2O (R07764, EC 2.3.1.-, 4.2.1.-). Catalysed by 3-hydroxyacyl-[acyl-carrier-protein] dehydratase: fabZ.
* (2E)-Octadecenoyl-[acp] <=> Octadecanoyl-[acyl-carrier protein]. (2E)-Octadecenoyl-[acp] + NADH + H+ <=> Octadecanoyl-[acyl-carrier protein] + NAD+ (R07765, EC 1.3.1.9). Catalysed by enoyl-[acyl-carrier protein] reductase I: fabI; enoyl-[acyl-carrier protein] reductase II: QNK12_10475, QNK12_18810.
* Octanoic acid <=> [Lipoyl-carrier protein E2]-N6-octanoyl-L-lysine. ATP + Octanoic acid + Lipoyl-carrier protein E2 <=> [Lipoyl-carrier protein E2]-N6-octanoyl-L-lysine + AMP + Diphosphate (R12429, EC 6.3.1.20). Catalysed by lipoate---protein ligase: QNK12_06560.
* Retinol <=> Retinal. Retinol + NAD+ <=> Retinal + NADH + H+ (R02124, EC 1.1.1.1). Catalysed by alcohol dehydrogenase: QNK12_15355; S-(hydroxymethyl)glutathione dehydrogenase / alcohol dehydrogenase: QNK12_18285.
* CoA <=> Acyl-carrier protein. CoA + Apo-[acyl-carrier protein] <=> Adenosine 3',5'-bisphosphate + Acyl-carrier protein (R01625, EC 2.7.8.7). Catalysed by holo-[acyl-carrier protein] synthase: acpS (QNK12_01245).
* Butanoyl-CoA <=> Acetoacetyl-CoA. Butanoyl-CoA + Acetoacetate <=> Butanoic acid + Acetoacetyl-CoA (R01365, EC 2.8.3.9). Catalysed by acetate CoA/acetoacetate CoA-transferase alpha subunit: QNK12_07760, QNK12_21345; acetate CoA/acetoacetate CoA-transferase beta subunit: QNK12_21340.
* Acetoacetyl-CoA <=> Acetoacetate. Succinyl-CoA + Acetoacetate <=> Succinate + Acetoacetyl-CoA (R00410, EC 2.8.3.5). Catalysed by 3-oxoacid CoA-transferase subunit A: QNK12_10315, QNK12_19920, QNK12_20720, QNK12_28355; 3-oxoacid CoA-transferase subunit B: QNK12_10320, QNK12_19915, QNK12_20715, QNK12_22465, QNK12_28350.
* Acetoacetyl-CoA <=> Acetoacetate. Acetoacetyl-CoA + Acetate <=> Acetoacetate + Acetyl-CoA (R01359, EC 2.8.3.8). Catalysed by acetate CoA/acetoacetate CoA-transferase alpha subunit: QNK12_07760, QNK12_21345; acetate CoA/acetoacetate CoA-transferase beta subunit: QNK12_21340.
* Acetoacetyl-CoA <=> (S)-3-Hydroxybutanoyl-CoA. (S)-3-Hydroxybutanoyl-CoA + NADP+ <=> Acetoacetyl-CoA + NADPH + H+ (R01976, EC 1.1.1.157). Catalysed by 3-hydroxybutyryl-CoA dehydrogenase: QNK12_10455, QNK12_18815, QNK12_19325, QNK12_19925, QNK12_28360, QNK12_30420.
* (R)-3-Hydroxybutanoyl-CoA <=> Poly-beta-hydroxybutyrate. n (R)-3-Hydroxybutanoyl-CoA <=> Poly-beta-hydroxybutyrate + n CoA (R04254, EC 2.3.1.304). Catalysed by poly[(R)-3-hydroxyalkanoate] polymerase subunit PhaC: phaC (QNK12_10360), phaC (QNK12_20665).
* 3-Oxopropanoate <=> beta-Alanine. beta-Alanine + 2-Oxoglutarate <=> 3-Oxopropanoate + L-Glutamate (R00908, EC 2.6.1.19). Catalysed by 4-aminobutyrate aminotransferase: QNK12_28145; 4-aminobutyrate aminotransferase / (S)-3-amino-2-methylpropionate transaminase / 5-aminovalerate transaminase: gabT.
* Propanoyl-CoA <=> Propanoyl phosphate. Propanoyl-CoA + Orthophosphate <=> Propanoyl phosphate + CoA (R00921, EC 2.3.1.8). Catalysed by phosphate acetyltransferase: pta; putative phosphotransacetylase: QNK12_17340, pduL.
* Propanoyl-CoA <=> 2-Methylacetoacetyl-CoA. Propanoyl-CoA + Acetyl-CoA <=> CoA + 2-Methylacetoacetyl-CoA (R00927, EC 2.3.1.16). Catalysed by acetyl-CoA acyltransferase: QNK12_03760, QNK12_26375.
* Propanoyl-CoA <=> Enzyme N6-(S-propyldihydrolipoyl)lysine. Propanoyl-CoA + Enzyme N6-(dihydrolipoyl)lysine <=> CoA + Enzyme N6-(S-propyldihydrolipoyl)lysine (R10998, EC 2.3.1.168). Catalysed by 2-oxoisovalerate dehydrogenase E2 component (dihydrolipoyl transacylase): QNK12_22600.
* Fumarate <=> L-Aspartate. L-Aspartate <=> Fumarate + Ammonia (R00490, EC 4.3.1.1). Catalysed by aspartate ammonia-lyase: aspA (QNK12_16355).
* L-Glutamate <=> L-Glutamine. L-Glutamine + H2O <=> L-Glutamate + Ammonia (R00256, EC 3.5.1.2, 6.3.5.5). Catalysed by glutaminase: QNK12_01060, glsA (QNK12_04650), QNK12_18410; carbamoyl-phosphate synthase large subunit: carB; carbamoyl-phosphate synthase small subunit: QNK12_05095, QNK12_08770; phosphoribosylformylglycinamidine synthase subunit PurQ / glutaminase: purQ.
* L-Glutamate <=> D-Glutamate (R00260, EC 5.1.1.3). Catalysed by glutamate racemase: murI (QNK12_13905), racE (QNK12_23990).
* 2-Oxoglutarate <=> L-Glutamate. 2 L-Glutamate + NADP+ <=> L-Glutamine + 2-Oxoglutarate + NADPH + H+ (R00114, EC 1.4.1.13). Catalysed by glutamate synthase (NADPH) large chain: QNK12_05265.
* L-Glutamate <=> (S)-1-Pyrroline-5-carboxylate. (S)-1-Pyrroline-5-carboxylate + NAD+ + 2 H2O <=> L-Glutamate + NADH + H+ (R00707, EC 1.2.1.88). Catalysed by 1-pyrroline-5-carboxylate dehydrogenase: pruA.
* 2-Oxoglutarate <=> L-Glutamate. L-Glutamate + NAD+ + H2O <=> 2-Oxoglutarate + Ammonia + NADH + H+ (R00243, EC 1.4.1.2). Catalysed by glutamate dehydrogenase: QNK12_10975, QNK12_13750, QNK12_22190, QNK12_25280.
* 2-Hydroxy-3-oxopropanoate <=> 2-Dehydro-3-deoxy-D-glucarate. 2-Hydroxy-3-oxopropanoate + Pyruvate <=> 2-Dehydro-3-deoxy-D-glucarate (R03277, EC 4.1.2.20). Catalysed by 2-dehydro-3-deoxyglucarate aldolase: QNK12_07725.
* (4R)-4-Hydroxy-2-oxoglutarate <=> L-erythro-4-Hydroxyglutamate. L-erythro-4-Hydroxyglutamate + 2-Oxoglutarate <=> (4R)-4-Hydroxy-2-oxoglutarate + L-Glutamate (R05052, EC 2.6.1.1). Catalysed by aspartate aminotransferase: QNK12_21835; aspartate aminotransferase: QNK12_04450.
* L-erythro-4-Hydroxyglutamate <=> L-1-Pyrroline-3-hydroxy-5-carboxylate. L-1-Pyrroline-3-hydroxy-5-carboxylate + NAD+ + 2 H2O <=> L-erythro-4-Hydroxyglutamate + NADH + H+ (R04444, EC 1.2.1.88). Catalysed by 1-pyrroline-5-carboxylate dehydrogenase: pruA.
* L-erythro-4-Hydroxyglutamate <=> L-1-Pyrroline-3-hydroxy-5-carboxylate. L-1-Pyrroline-3-hydroxy-5-carboxylate + NADP+ + 2 H2O <=> L-erythro-4-Hydroxyglutamate + NADPH + H+ (R04445, EC 1.2.1.88). Catalysed by 1-pyrroline-5-carboxylate dehydrogenase: pruA.
* L-erythro-4-Hydroxyglutamate <=> L-4-Hydroxyglutamate semialdehyde. L-erythro-4-Hydroxyglutamate + NADH + H+ <=> L-4-Hydroxyglutamate semialdehyde + NAD+ + H2O (R05051, EC 1.2.1.88). Catalysed by 1-pyrroline-5-carboxylate dehydrogenase: pruA.
* (4R)-4-Hydroxy-2-oxoglutarate <=> L-erythro-4-Hydroxyglutamate. D-Aspartate + (4R)-4-Hydroxy-2-oxoglutarate <=> Oxaloacetate + L-erythro-4-Hydroxyglutamate (R05053, EC 2.6.1.21). Catalysed by D-alanine transaminase: dat (QNK12_29635).
* Glyoxylate <=> Glycolate. Glycolate + Acceptor <=> Glyoxylate + Reduced acceptor (R00476, EC 1.1.99.14). Catalysed by glycolate dehydrogenase FAD-linked subunit: QNK12_28810; glycolate dehydrogenase iron-sulfur subunit: QNK12_28805.
* Pyridoxine <=> Pyridoxine phosphate. ATP + Pyridoxine <=> ADP + Pyridoxine phosphate (R01909, EC 2.7.1.35). Catalysed by pyridoxine kinase: QNK12_19650.
* Glycine <=> L-2-Amino-3-oxobutanoic acid. Acetyl-CoA + Glycine <=> CoA + L-2-Amino-3-oxobutanoic acid (R00371, EC 2.3.1.29). Catalysed by glycine C-acetyltransferase: QNK12_16890, QNK12_19740.
* Glycine <=> L-Threonine. L-Threonine <=> Glycine + Acetaldehyde (R00751, EC 4.1.2.48). Catalysed by threonine aldolase: QNK12_12815.
* Ammonia <=> Hydroxylamine. Ammonia + NAD+ + H2O <=> Hydroxylamine + NADH + H+ (R00143, EC 1.7.99.1). Catalysed by hydroxylamine reductase: hcp (QNK12_07055).
* Ammonia <=> Carbamoyl phosphate. ATP + Ammonia + HCO3- <=> ADP + Carbamoyl phosphate + H2O (R00150, EC 2.7.2.2). Catalysed by carbamate kinase: arcC (QNK12_30850).
* alpha-Aminopropiononitrile <=> Alanine. alpha-Aminopropiononitrile + 2 H2O <=> Alanine + Ammonia (R03542, EC 3.5.5.1). Catalysed by nitrilase: QNK12_19470.
* gamma-Amino-gamma-cyanobutanoate <=> Glutamate. gamma-Amino-gamma-cyanobutanoate + 2 H2O <=> Glutamate + Ammonia (R01887, EC 3.5.5.1). Catalysed by nitrilase: QNK12_19470.
* L-Aspartate <=> D-Aspartate (R00491, EC 5.1.1.13). Catalysed by aspartate racemase: QNK12_04655, QNK12_30780.
* Acetate <=> Acetyl adenylate. ATP + Acetate <=> Diphosphate + Acetyl adenylate (R00316, EC 6.2.1.1). Catalysed by acetyl-CoA synthetase: QNK12_10285, QNK12_24430, acsA.
* Acetyl adenylate <=> Acetyl-CoA. Acetyl adenylate + CoA <=> AMP + Acetyl-CoA (R00236, EC 6.2.1.1). Catalysed by acetyl-CoA synthetase: QNK12_10285, QNK12_24430, acsA.
* Acetaldehyde <=> Acetate. Acetaldehyde + NAD+ + H2O <=> Acetate + NADH + H+ (R00710, EC 1.2.1.3). Catalysed by aldehyde dehydrogenase (NAD+): QNK12_02690, QNK12_10450, QNK12_10825, QNK12_17225, QNK12_25920.
* Acetaldehyde <=> Phosphonoacetaldehyde. Phosphonoacetaldehyde + H2O <=> Acetaldehyde + Orthophosphate (R00747, EC 3.11.1.1). Catalysed by phosphonoacetaldehyde hydrolase: QNK12_17475.
* Pyruvate <=> (R)-Lactate. (R)-Lactate + 2 Ferricytochrome c <=> Pyruvate + 2 Ferrocytochrome c + 2 H+ (R00197, EC 1.1.2.4). Catalysed by D-lactate dehydrogenase (cytochrome): QNK12_19030.
* Pyruvate <=> Acetyl-CoA. Acetyl-CoA + Formate <=> CoA + Pyruvate (R00212, EC 2.3.1.54). Catalysed by formate C-acetyltransferase: pflB (QNK12_20965).
* Pyruvate <=> (S)-Lactate. (S)-Lactate + NAD+ <=> Pyruvate + NADH + H+ (R00703, EC 1.1.1.27). Catalysed by L-lactate dehydrogenase: QNK12_23015.
* Pyruvate <=> L-Cysteine. L-Cysteine + H2O <=> Hydrogen sulfide + Pyruvate + Ammonia (R00782, EC 4.4.1.1, 4.4.1.13). Catalysed by cysteine-S-conjugate beta-lyase: metC; cysteine-S-conjugate beta-lyase: QNK12_17820, QNK12_29090; cystathionine gamma-lyase / homocysteine desulfhydrase: QNK12_23485.
* L-Cystine <=> Thiocysteine. L-Cystine + H2O <=> Pyruvate + Ammonia + Thiocysteine (R02408, EC 4.4.1.1, 4.4.1.13). Catalysed by cysteine-S-conjugate beta-lyase: metC; cysteine-S-conjugate beta-lyase: QNK12_17820, QNK12_29090; cystathionine gamma-lyase / homocysteine desulfhydrase: QNK12_23485.
* L-Cysteate <=> 3-Sulfopyruvate. L-Cysteate + 2-Oxoglutarate <=> 3-Sulfopyruvate + L-Glutamate (R02433, EC 2.6.1.1). Catalysed by aspartate aminotransferase: QNK12_21835; aspartate aminotransferase: QNK12_04450.
* Pyruvate <=> D-Alanine. D-Alanine + 2-Oxoglutarate <=> Pyruvate + D-Glutamate (R01148, EC 2.6.1.21). Catalysed by D-alanine transaminase: dat.
* D-Alanine <=> D-Alanyl-D-alanine. ATP + 2 D-Alanine <=> ADP + Orthophosphate + D-Alanyl-D-alanine (R01150, EC 6.3.2.4). Catalysed by D-alanine-D-alanine ligase: QNK12_01185, QNK12_19410.
* D-Alanine <=> O-D-Alanyl-poly(ribitol phosphate). ATP + D-Alanine + Poly(ribitol phosphate) <=> AMP + Diphosphate + O-D-Alanyl-poly(ribitol phosphate) (R02718, EC 6.1.1.13). Catalysed by D-alanine--poly(phosphoribitol) ligase subunit 1: dltA (QNK12_11330); D-alanine--poly(phosphoribitol) ligase subunit 2: dltC (QNK12_11320).
* Pyruvate <=> D-Alanine. D-Amino acid + Pyruvate <=> 2-Oxo acid + D-Alanine (R01344, EC 2.6.1.21). Catalysed by D-alanine transaminase: dat.
* Pyruvate <=> Mercaptopyruvate. Mercaptopyruvate + Thioredoxin <=> Hydrogen sulfide + Pyruvate + Thioredoxin disulfide (R03105, EC 2.8.1.2). Catalysed by thiosulfate/3-mercaptopyruvate sulfurtransferase: QNK12_21645.
* 3-Sulfinylpyruvate <=> 3-Sulfino-L-alanine. 3-Sulfino-L-alanine + 2-Oxoglutarate <=> 3-Sulfinylpyruvate + L-Glutamate (R02619, EC 2.6.1.1). Catalysed by aspartate aminotransferase: QNK12_21835; aspartate aminotransferase: QNK12_04450.
* L-Cysteine + [Enzyme]-cysteine <=> [Enzyme]-S-sulfanylcysteine. [Enzyme]-cysteine + L-Cysteine <=> [Enzyme]-S-sulfanylcysteine + L-Alanine (R07460, EC 2.8.1.7). Catalysed by cysteine desulfurase: QNK12_23595, QNK12_23770, QNK12_24445.
* Taurine <=> Sulfoacetaldehyde. Taurine + Pyruvate <=> Sulfoacetaldehyde + L-Alanine (R05652, EC 2.6.1.77). Catalysed by taurine-pyruvate aminotransferase: QNK12_17350.
* Mercaptopyruvate <=> L-Cysteine. L-Cysteine + 2-Oxoglutarate <=> Mercaptopyruvate + Glutamate (R00896, EC 2.6.1.1). Catalysed by aspartate aminotransferase: QNK12_21835; aspartate aminotransferase: QNK12_04450.
* Phosphoenolpyruvate <=> Pyruvate. Nucleoside triphosphate + Pyruvate <=> NDP + Phosphoenolpyruvate (R02320, EC 2.7.1.40). Catalysed by pyruvate kinase: pyk.
* Oxaloacetate <=> L-Aspartate. L-Aspartate + H2O + Oxygen <=> Oxaloacetate + Ammonia + Hydrogen peroxide (R00357, EC 1.4.3.16). Catalysed by L-aspartate oxidase: nadB.
* Glyoxylate <=> Glycolate. Glycolate + NAD+ <=> Glyoxylate + NADH + H+ (R00717, EC 1.1.1.26). Catalysed by glyoxylate reductase: QNK12_26215.
* 2-Oxoglutarate <=> Succinyl-CoA. 2-Oxoglutarate + CoA + NAD+ <=> Succinyl-CoA + CO2 + NADH + H+ (R08549, EC 1.2.1.105). Catalysed by 2-oxoglutarate dehydrogenase E1 component: QNK12_07570, QNK12_13755, QNK12_21030; dihydrolipoyl dehydrogenase: lpdA; 2-oxoglutarate dehydrogenase E2 component (dihydrolipoamide succinyltransferase): odhB.
* D-Glutamate <=> D-Glutamine. D-Glutamine + H2O <=> D-Glutamate + Ammonia (R01579, EC 3.5.1.2). Catalysed by glutaminase: QNK12_01060, glsA, QNK12_18410; phosphoribosylformylglycinamidine synthase subunit PurQ / glutaminase: purQ.
* Succinate semialdehyde <=> 2,4-Dihydroxyhept-2-enedioate. Succinate semialdehyde + Pyruvate <=> 2,4-Dihydroxyhept-2-enedioate (R01647, EC 4.1.2.52). Catalysed by 4-hydroxy-2-oxoheptanedioate aldolase: QNK12_15480.
* 2-Methylpropanoyl-CoA <=> 2-Methylprop-2-enoyl-CoA. 2-Methylpropanoyl-CoA + Acceptor <=> 2-Methylprop-2-enoyl-CoA + Reduced acceptor (R02661, EC 1.3.8.1, 1.3.8.7). Catalysed by butyryl-CoA dehydrogenase: QNK12_20695, QNK12_29800, QNK12_30410; acyl-CoA dehydrogenase: QNK12_11900, QNK12_14130, QNK12_18880, QNK12_18910, QNK12_20140.
